One subsystem of NP_bin_2_pep (JianfengLiu1/Biohydrogen_GEMs_iMeta), a genome-scale metabolic model of an organism or community that the file does not name: 11 reactions and 8 genes.
The model file names no subsystems; reactions are grouped by the subsystem or pathway that their identifiers have in BiGG, VMH, KEGG or MetaCyc, so a group may be only a fragment of its pathway.

reaction | equation | compartment | EC | gene rule | PMID
Aminobutyraldehyde dehydrogenase | 4-Aminobutanal + H2O + Nicotinamide adenine dinucleotide → 4-Aminobutanoate + 2 H+ + Nicotinamide adenine dinucleotide - reduced | cytosol | 1.2.1.-, 1.2.1.19, 1.2.1.3 | NP_bin_2_GM000832 | -
Aminopeptidase (pro-gly) | H2O + L-Prolinylglycine → Glycine + L-Proline | cytosol | - | NP_bin_2_GM000218 | -
Argininosuccinate synthase | L-Aspartate + ATP + L-Citrulline → AMP + N(omega)-(L-Arginino)succinate + H+ + Diphosphate | cytosol | 6.3.4.5 | NP_bin_2_GM000767 | -
Argininosuccinate lyase | N(omega)-(L-Arginino)succinate ⇌ L-Arginine + Fumarate | cytosol | 4.3.2.1 | NP_bin_2_GM000772 | -
Carbamoyl-phosphate synthase (glutamine-hydrolysing) | 2 ATP + L-Glutamine + H2O + Bicarbonate → 2 ADP + Carbamoyl phosphate + L-Glutamate + 2 H+ + Phosphate | cytosol | 6.3.5.5 | NP_bin_2_GM000859 or (NP_bin_2_GM000858 and NP_bin_2_GM000859) | -
Ornithine transaminase | 2-Oxoglutarate + Ornithine ⇌ L-Glutamate 5-semialdehyde + L-Glutamate | cytosol | 2.6.1.13 | NP_bin_2_GM000926 | -
L-glutamate 5-semialdehyde dehydratase (spontaneous) | L-Glutamate 5-semialdehyde → 1-Pyrroline-5-carboxylate + H2O + H+ | cytosol | - | none (spontaneous) | -
1-pyrroline-5-carboxylate dehydrogenase | 1-Pyrroline-5-carboxylate + 2 H2O + Nicotinamide adenine dinucleotide → L-Glutamate + H+ + Nicotinamide adenine dinucleotide - reduced | cytosol | 1.2.1.88, 1.5.1.12 | NP_bin_2_GM000954 | -
Glutamate 5-kinase | ATP + L-Glutamate → L-Glutamate 5-phosphate + ADP | cytosol | 2.7.2.11 | - | -
P5CCD | L-Glutamate 5-phosphate + H+ + Nicotinamide adenine dinucleotide - reduced → L-Glutamate 5-semialdehyde + Nicotinamide adenine dinucleotide + Phosphate | cytosol | - | - | -
Pyrroline-5-carboxylate reductase(nadh) | 1-Pyrroline-5-carboxylate + 2 H+ + Nicotinamide adenine dinucleotide - reduced → Nicotinamide adenine dinucleotide + L-Proline | cytosol | 1.5.1.2, 1.5.99.8 | - | -

Genes: NP_bin_2_GM000832, NP_bin_2_GM000218, NP_bin_2_GM000772, NP_bin_2_GM000767, NP_bin_2_GM000859, NP_bin_2_GM000858, NP_bin_2_GM000926, NP_bin_2_GM000954

Subsystem: Arginine and proline metabolism